One subsystem of AGORA2 Lachnoclostridium nov ERR1204033, a genome-scale metabolic model of Lachnoclostridium nov ERR1204033, version 2.01: 18 reactions and 5 genes.
Reactions are grouped by the subsystem they have in other AGORA2 strains.

1. Hydrolysis of L-alanyl-L-aspartate, EC 3.4.11.23
   L-alanyl-L-aspartate + H2O <-> L-alanine + L-aspartate  (cytoplasm)
   Genes: ERR1204033.contigs.RAST.CDS.237 or ERR1204033.contigs.RAST.CDS.697 or ERR1204033.contigs.RAST.CDS.3494 or ERR1204033.contigs.RAST.CDS.1759 or ERR1204033.contigs.RAST.CDS.3216
   MetaNetX MNXR63966

2. Hydrolysis of L-alanyl-L-glutamine, EC 3.4.11.23
   L-alanyl-L-glutamine + H2O <-> L-alanine + L-glutamine  (cytoplasm)
   Genes: ERR1204033.contigs.RAST.CDS.697 or ERR1204033.contigs.RAST.CDS.237 or ERR1204033.contigs.RAST.CDS.1759 or ERR1204033.contigs.RAST.CDS.3494 or ERR1204033.contigs.RAST.CDS.3216
   MetaNetX MNXR63967

3. Hydrolysis of L-alanyl-L-glutamate, EC 3.4.11.23
   L-alanyl-L-glutamate + H2O <-> L-alanine + L-glutamate  (cytoplasm)
   Genes: ERR1204033.contigs.RAST.CDS.697 or ERR1204033.contigs.RAST.CDS.237 or ERR1204033.contigs.RAST.CDS.3494 or ERR1204033.contigs.RAST.CDS.1759 or ERR1204033.contigs.RAST.CDS.3216
   MetaNetX MNXR46338

4. Hydrolysis of L-alanylglycine, EC 3.4.11.23
   L-alanylglycine + H2O <-> L-alanine + Glycine  (cytoplasm)
   Genes: ERR1204033.contigs.RAST.CDS.697 or ERR1204033.contigs.RAST.CDS.237 or ERR1204033.contigs.RAST.CDS.1759 or ERR1204033.contigs.RAST.CDS.3494 or ERR1204033.contigs.RAST.CDS.3216
   MetaNetX MNXR63968

5. Hydrolysis of L-alanyl-L-histidine, EC 3.4.11.23
   L-alanyl-L-histidine + H2O <-> L-alanine + L-histidine  (cytoplasm)
   Genes: ERR1204033.contigs.RAST.CDS.237 or ERR1204033.contigs.RAST.CDS.697 or ERR1204033.contigs.RAST.CDS.1759 or ERR1204033.contigs.RAST.CDS.3494 or ERR1204033.contigs.RAST.CDS.3216
   MetaNetX MNXR63969

6. Hydrolysis of L-alanyl-L-leucine, EC 3.4.11.23
   L-alanyl-L-leucine + H2O <-> L-alanine + L-leucine  (cytoplasm)
   Genes: ERR1204033.contigs.RAST.CDS.697 or ERR1204033.contigs.RAST.CDS.237 or ERR1204033.contigs.RAST.CDS.1759 or ERR1204033.contigs.RAST.CDS.3494 or ERR1204033.contigs.RAST.CDS.3216
   MetaNetX MNXR14387

7. Hydrolysis of L-alanyl-L-threonine, EC 3.4.11.23
   L-alanyl-L-threonine + H2O <-> L-alanine + L-threonine  (cytoplasm)
   Genes: ERR1204033.contigs.RAST.CDS.697 or ERR1204033.contigs.RAST.CDS.237 or ERR1204033.contigs.RAST.CDS.1759 or ERR1204033.contigs.RAST.CDS.3494 or ERR1204033.contigs.RAST.CDS.3216
   MetaNetX MNXR80879

8. Hydrolysis of L-methionyl-L-alanine, EC 3.4.11.23
   H2O + L-methionyl-L-alanine <-> L-alanine + L-methionine  (cytoplasm)
   Genes: ERR1204033.contigs.RAST.CDS.237 or ERR1204033.contigs.RAST.CDS.697 or ERR1204033.contigs.RAST.CDS.3494 or ERR1204033.contigs.RAST.CDS.1759 or ERR1204033.contigs.RAST.CDS.3216
   MetaNetX MNXR80876

9. Hydrolysis of Glycyl-L-methionine, EC 3.4.11.23
   Glycyl-L-methionine + H2O <-> Glycine + L-methionine  (cytoplasm)
   Genes: ERR1204033.contigs.RAST.CDS.697 or ERR1204033.contigs.RAST.CDS.237 or ERR1204033.contigs.RAST.CDS.1759 or ERR1204033.contigs.RAST.CDS.3494 or ERR1204033.contigs.RAST.CDS.3216
   MetaNetX MNXR63965

10. Hydrolysis of Glycyl-L-asparagine, EC 3.4.11.23
   Glycyl-L-asparagine + H2O <-> L-asparagine + Glycine  (cytoplasm)
   Genes: ERR1204033.contigs.RAST.CDS.697 or ERR1204033.contigs.RAST.CDS.237 or ERR1204033.contigs.RAST.CDS.3494 or ERR1204033.contigs.RAST.CDS.1759 or ERR1204033.contigs.RAST.CDS.3216
   MetaNetX MNXR63971

11. Hydrolysis of Glycyl-L-aspartate, EC 3.4.11.23
   Glycyl-L-aspartate + H2O <-> L-aspartate + Glycine  (cytoplasm)
   Genes: ERR1204033.contigs.RAST.CDS.237 or ERR1204033.contigs.RAST.CDS.697 or ERR1204033.contigs.RAST.CDS.1759 or ERR1204033.contigs.RAST.CDS.3494 or ERR1204033.contigs.RAST.CDS.3216
   MetaNetX MNXR63975

12. Hydrolysis of Glycyl-L-glutamine, EC 3.4.11.23
   Glycyl-L-glutamine + H2O <-> L-glutamine + Glycine  (cytoplasm)
   Genes: ERR1204033.contigs.RAST.CDS.237 or ERR1204033.contigs.RAST.CDS.697 or ERR1204033.contigs.RAST.CDS.1759 or ERR1204033.contigs.RAST.CDS.3494 or ERR1204033.contigs.RAST.CDS.3216
   MetaNetX MNXR63972

13. Hydrolysis of Glycyl-L-glutamate, EC 3.4.11.23
   Glycyl-L-glutamate + H2O <-> L-glutamate + Glycine  (cytoplasm)
   Genes: ERR1204033.contigs.RAST.CDS.697 or ERR1204033.contigs.RAST.CDS.237 or ERR1204033.contigs.RAST.CDS.1759 or ERR1204033.contigs.RAST.CDS.3494 or ERR1204033.contigs.RAST.CDS.3216
   MetaNetX MNXR63973

14. Hydrolysis of Glycylleucine, EC 3.4.11.2
   Glycylleucine + H2O <-> Glycine + L-leucine  (cytoplasm)
   Genes: ERR1204033.contigs.RAST.CDS.697 or ERR1204033.contigs.RAST.CDS.237 or ERR1204033.contigs.RAST.CDS.1759 or ERR1204033.contigs.RAST.CDS.3494 or ERR1204033.contigs.RAST.CDS.3216
   MetaNetX MNXR100349

15. Hydrolysis of Glycylphenylalanine, EC 3.4.11.2
   Glycylphenylalanine + H2O <-> Glycine + L-phenylalanine  (cytoplasm)
   Genes: ERR1204033.contigs.RAST.CDS.697 or ERR1204033.contigs.RAST.CDS.237 or ERR1204033.contigs.RAST.CDS.3494 or ERR1204033.contigs.RAST.CDS.1759 or ERR1204033.contigs.RAST.CDS.3216
   MetaNetX MNXR100357

16. Hydrolysis of Prolylglycine, EC 3.4.13.18
   Glycylproline + H2O <-> Glycine + L-proline  (cytoplasm)
   Genes: ERR1204033.contigs.RAST.CDS.237 or ERR1204033.contigs.RAST.CDS.697 or ERR1204033.contigs.RAST.CDS.3494 or ERR1204033.contigs.RAST.CDS.1759 or ERR1204033.contigs.RAST.CDS.3216
   MetaNetX MNXR100360

17. Hydrolysis of Glycyl-L-tyrosine, EC 3.4.11.23
   Glycyl-L-tyrosine + H2O <-> Glycine + L-tyrosine  (cytoplasm)
   Genes: ERR1204033.contigs.RAST.CDS.237 or ERR1204033.contigs.RAST.CDS.697 or ERR1204033.contigs.RAST.CDS.3494 or ERR1204033.contigs.RAST.CDS.1759 or ERR1204033.contigs.RAST.CDS.3216
   MetaNetX MNXR29607

18. Gly-Cys aminopeptidase
   Gly-Cys + H2O -> L-cysteine + Glycine  (cytoplasm)
   Genes: ERR1204033.contigs.RAST.CDS.697 or ERR1204033.contigs.RAST.CDS.237 or ERR1204033.contigs.RAST.CDS.1759 or ERR1204033.contigs.RAST.CDS.3494 or ERR1204033.contigs.RAST.CDS.3216
   MetaNetX MNXR29604

Subsystem: Peptide metabolism